A KEGG organism pathway
Organism: Serratia inhibens (Prokaryotes > Bacteria > Enterobacteria > Serratia) (part 10 of 11)
Genes are placed on KEGG's reference pathway by orthology. The organism may not use every step.

Further reactions
  (R)-S-Lactoylglutathione <=> (R)-Lactate. (R)-S-Lactoylglutathione + H2O <=> Glutathione + (R)-Lactate (R01736, EC 3.1.2.6). Catalysed by hydroxyacylglutathione hydrolase: gloB_1 (Q5A_004075), Q5A_008585.
  2-Keto-D-gluconic acid <=> D-Gluconic acid. D-Gluconic acid + NADP+ <=> 2-Keto-D-gluconic acid + NADPH + H+ (R01739, EC 1.1.1.215). Catalysed by glyoxylate/hydroxypyruvate/2-ketogluconate reductase: ghrB_1.
  2-Keto-D-gluconic acid <=> D-Gluconic acid. D-Gluconic acid + FAD <=> 2-Keto-D-gluconic acid + FADH2 (R01741, EC 1.1.99.3). Catalysed by gluconate 2-dehydrogenase alpha chain: Q5A_010110.
  O-Acetyl-L-homoserine <=> L-Homoserine. Acetyl-CoA + L-Homoserine <=> CoA + O-Acetyl-L-homoserine (R01776, EC 2.3.1.31). Catalysed by homoserine O-succinyltransferase/O-acetyltransferase: metA.
  Quinate <=> 3-Dehydroquinate. Quinate + NAD+ <=> 3-Dehydroquinate + NADH + H+ (R01872, EC 1.1.1.24). Catalysed by quinate/shikimate dehydrogenase (NAD+): aroE_1.
  Quinate <=> 3-Dehydroquinate. Quinate + PQQ <=> PQQH2 + 3-Dehydroquinate (R01873, EC 1.1.5.8). Catalysed by quinate dehydrogenase (quinone): quiA.
  O-Acetyl-L-homoserine <=> L-Homocysteine. O-Acetyl-L-homoserine + Thiosulfate + Thioredoxin + H+ <=> L-Homocysteine + Sulfite + Thioredoxin disulfide + Acetate (R02026). Catalysed by cystathionine gamma-synthase: metB.
  Mannitol <=> D-Mannitol 1-phosphate. D-Mannitol 1-phosphate + H2O <=> Mannitol + Orthophosphate (R02167, EC 3.1.3.22). Catalysed by mannitol-1-/sugar-/sorbitol-6-phosphatase: yfbT (Q5A_017530); mannitol-1-/sugar-/sorbitol-6-/2-deoxyglucose-6-phosphatase: yniC (Q5A_010735).
  D-Mannitol 1-phosphate <=> D-Fructose 6-phosphate. D-Mannitol 1-phosphate + NAD+ <=> D-Fructose 6-phosphate + NADH + H+ (R00758, EC 1.1.1.17). Catalysed by mannitol-1-phosphate 5-dehydrogenase: mtlD (Q5A_000160).
  (S)-Lactaldehyde <=> (S)-Lactate. (S)-Lactaldehyde + NAD+ + H2O <=> (S)-Lactate + NADH + H+ (R01446, EC 1.2.1.22). Catalysed by lactaldehyde dehydrogenase / glycolaldehyde dehydrogenase: aldA.
  (S)-Lactaldehyde <=> Methylglyoxal. (S)-Lactaldehyde + NAD+ <=> Methylglyoxal + NADH + H+ (R10715, EC 1.1.1.6). Catalysed by glycerol dehydrogenase: dhaD.
  Arachidonate <=> Phosphatidylcholine. Phosphatidylcholine + H2O <=> 1-Acyl-sn-glycero-3-phosphocholine + Arachidonate (R01317, EC 3.1.1.4). Catalysed by phospholipase A1/A2: pldA.
  Nicotinamide-beta-riboside <=> Nicotinamide. Nicotinamide-beta-riboside + Orthophosphate <=> Nicotinamide + alpha-D-Ribose 1-phosphate (R02294, EC 2.4.2.1). Catalysed by purine-nucleoside phosphorylase: xapA; purine-nucleoside phosphorylase: deoD.
  Nicotinamide-beta-riboside <=> Nicotinamide D-ribonucleotide. Nicotinamide D-ribonucleotide + H2O <=> Nicotinamide-beta-riboside + Orthophosphate (R02323, EC 3.1.3.5). Catalysed by 5'-nucleotidase: nagD; 5'/3'-nucleotidase: surE; 5'-nucleotidase / UDP-sugar diphosphatase: mggB.
  Nicotinamide D-ribonucleotide <=> NAD+. NAD+ + H2O <=> AMP + Nicotinamide D-ribonucleotide (R00103, EC 3.6.1.22, 3.6.1.9). Catalysed by NAD+ diphosphatase: nudC; nucleoside triphosphate diphosphatase: mazG.
  Nicotinamide D-ribonucleotide <=> NAD+. ATP + Nicotinamide D-ribonucleotide <=> Diphosphate + NAD+ (R00137, EC 2.7.7.1, 2.7.7.18). Catalysed by nicotinate-nucleotide adenylyltransferase: nadD; HTH-type transcriptional regulator, transcriptional repressor of NAD biosynthesis genes: nadR.
  Nicotinamide D-ribonucleotide <=> Nicotinate D-ribonucleotide. Nicotinamide D-ribonucleotide + H2O <=> Nicotinate D-ribonucleotide + Ammonia (R02322, EC 3.5.1.42). Catalysed by nicotinamide-nucleotide amidase: pncC (Q5A_003685).
  Nicotinamide-beta-riboside <=> Nicotinamide D-ribonucleotide. ATP + Nicotinamide-beta-riboside <=> ADP + Nicotinamide D-ribonucleotide (R02324, EC 2.7.1.22). Catalysed by HTH-type transcriptional regulator, transcriptional repressor of NAD biosynthesis genes: nadR.
  L-Rhamnose <=> L-Rhamnulose (R02437, EC 5.3.1.14). Catalysed by L-rhamnose isomerase: rhaA (Q5A_010320).
  L-Rhamnulose <=> L-Rhamnulose 1-phosphate. ATP + L-Rhamnulose <=> ADP + L-Rhamnulose 1-phosphate (R03014, EC 2.7.1.5). Catalysed by rhamnulokinase: rhaB.
  L-Rhamnulose 1-phosphate <=> Glycerone phosphate. L-Rhamnulose 1-phosphate <=> Glycerone phosphate + (S)-Lactaldehyde (R02263, EC 4.1.2.19). Catalysed by rhamnulose-1-phosphate aldolase: rhaD.
  2,4-Diketo-3-deoxy-L-fuconate <=> (S)-Lactate. 2,4-Diketo-3-deoxy-L-fuconate + H2O <=> (S)-Lactate + Pyruvate (R10691, EC 3.7.1.26). Catalysed by 2,4-didehydro-3-deoxy-L-rhamnonate hydrolase: Q5A_002665.
  Deoxycytidine <=> Deoxyuridine. Deoxycytidine + H2O <=> Deoxyuridine + Ammonia (R02485, EC 3.5.4.5). Catalysed by cytidine deaminase: cdd.
  Deoxyuridine <=> dUMP. ATP + Deoxyuridine <=> ADP + dUMP (R02099, EC 2.7.1.21). Catalysed by thymidine kinase: tdk.
  Deoxyuridine <=> dUMP. dUMP + H2O <=> Deoxyuridine + Orthophosphate (R02102, EC 3.1.3.5, 3.1.3.89). Catalysed by 5'-nucleotidase: nagD; 5'/3'-nucleotidase: surE; 5'-deoxynucleotidase: yfbR_1; 5'-nucleotidase / UDP-sugar diphosphatase: mggB.
  Deoxyuridine <=> Uracil. Deoxyuridine + Orthophosphate <=> Uracil + 2-Deoxy-D-ribose 1-phosphate (R02484, EC 2.4.2.3, 2.4.2.4, 2.4.2.1). Catalysed by uridine phosphorylase: udp; thymidine phosphorylase: deoA; purine-nucleoside phosphorylase: xapA; purine-nucleoside phosphorylase: deoD.
  (R)-Lactaldehyde <=> Methylglyoxal. (R)-Lactaldehyde + NAD+ <=> Methylglyoxal + NADH + H+ (R02527, EC 1.1.1.79). Catalysed by glyoxylate/hydroxypyruvate reductase: ghrA.
  (R)-S-Lactoylglutathione <=> Methylglyoxal. (R)-S-Lactoylglutathione <=> Glutathione + Methylglyoxal (R02530, EC 4.4.1.5). Catalysed by lactoylglutathione lyase: Q5A_004535, gloA (Q5A_011230).
  Mannitol <=> D-Mannitol 1-phosphate. Protein N(pi)-phospho-L-histidine + Mannitol <=> Protein histidine + D-Mannitol 1-phosphate (R02704, EC 2.7.1.197). Catalysed by mannitol PTS system EIICBA or EIICB component: mtlA (Q5A_000155).
  beta-D-Fructose 6-phosphate <=> alpha-D-Glucose 6-phosphate. alpha-D-Glucose 6-phosphate <=> beta-D-Fructose 6-phosphate (R02740, EC 5.3.1.9). Catalysed by glucose-6-phosphate isomerase: pgi.
  2-Deoxy-D-ribose 1-phosphate <=> 2-Deoxy-D-ribose 5-phosphate (R02749, EC 5.4.2.7). Catalysed by phosphopentomutase: deoB.
  2-Deoxy-D-ribose 5-phosphate <=> D-Glyceraldehyde 3-phosphate. 2-Deoxy-D-ribose 5-phosphate <=> D-Glyceraldehyde 3-phosphate + Acetaldehyde (R01066, EC 4.1.2.4). Catalysed by deoxyribose-phosphate aldolase: deoC (Q5A_002815), deoC1 (Q5A_008125).
  2-Deoxy-D-ribose 5-phosphate <=> Deoxyribose. 2-Deoxy-D-ribose 5-phosphate + ADP <=> Deoxyribose + ATP (R02750, EC 2.7.1.15). Catalysed by ribokinase: rbsK_2, rbsK_3.
  3-Oxoacyl-[acyl-carrier protein] <=> (3R)-3-Hydroxyacyl-[acyl-carrier protein]. (3R)-3-Hydroxyacyl-[acyl-carrier protein] + NADP+ <=> 3-Oxoacyl-[acyl-carrier protein] + NADPH + H+ (R02767, EC 1.1.1.100). Catalysed by 3-oxoacyl-[acyl-carrier protein] reductase: fabG_1, fabG_2, fabG_4, fabG_7, bdcA.
  (3R)-3-Hydroxyacyl-[acyl-carrier protein] <=> trans-2,3-Dehydroacyl-[acyl-carrier protein]. (3R)-3-Hydroxyacyl-[acyl-carrier protein] <=> trans-2,3-Dehydroacyl-[acyl-carrier protein] + H2O (R10208, EC 4.2.1.59). Catalysed by 3-hydroxyacyl-[acyl-carrier protein] dehydratase / trans-2-decenoyl-[acyl-carrier protein] isomerase: fabA; 3-hydroxyacyl-[acyl-carrier-protein] dehydratase: fabZ_2, fabZ_3.
  UDP-N-acetylmuramoyl-L-alanine <=> UDP-N-acetylmuramoyl-L-alanyl-D-glutamate. ATP + UDP-N-acetylmuramoyl-L-alanine + D-Glutamate <=> ADP + Orthophosphate + UDP-N-acetylmuramoyl-L-alanyl-D-glutamate (R02783, EC 6.3.2.9). Catalysed by UDP-N-acetylmuramoylalanine--D-glutamate ligase: murD (Q5A_003290).
  UDP-N-acetylmuramoyl-L-alanyl-gamma-D-glutamyl-L-lysine <=> UDPMurNAc(oyl-L-Ala-D-gamma-Glu-L-Lys-D-Ala-D-Ala). ATP + UDP-N-acetylmuramoyl-L-alanyl-gamma-D-glutamyl-L-lysine + D-Alanyl-D-alanine <=> ADP + Orthophosphate + UDPMurNAc(oyl-L-Ala-D-gamma-Glu-L-Lys-D-Ala-D-Ala) (R04573, EC 6.3.2.10). Catalysed by UDP-N-acetylmuramoyl-tripeptide--D-alanyl-D-alanine ligase: murF.
  UDPMurNAc(oyl-L-Ala-D-gamma-Glu-L-Lys-D-Ala-D-Ala) <=> MurAc(oyl-L-Ala-D-gamma-Glu-L-Lys-D-Ala-D-Ala)-diphospho-undecaprenol. UDPMurNAc(oyl-L-Ala-D-gamma-Glu-L-Lys-D-Ala-D-Ala) + di-trans,poly-cis-Undecaprenyl phosphate <=> UMP + MurAc(oyl-L-Ala-D-gamma-Glu-L-Lys-D-Ala-D-Ala)-diphospho-undecaprenol (R05629, EC 2.7.8.13). Catalysed by phospho-N-acetylmuramoyl-pentapeptide-transferase: mraY.
  MurAc(oyl-L-Ala-D-gamma-Glu-L-Lys-D-Ala-D-Ala)-diphospho-undecaprenol <=> Undecaprenyl-diphospho-N-acetylmuramoyl-(N-acetylglucosamine)-L-alanyl-gamma-D-glutamyl-L-lysyl-D-alanyl-D-alanine. MurAc(oyl-L-Ala-D-gamma-Glu-L-Lys-D-Ala-D-Ala)-diphospho-undecaprenol + UDP-N-acetyl-alpha-D-glucosamine <=> Undecaprenyl-diphospho-N-acetylmuramoyl-(N-acetylglucosamine)-L-alanyl-gamma-D-glutamyl-L-lysyl-D-alanyl-D-alanine + UDP (R05662, EC 2.4.1.227). Catalysed by UDP-N-acetylglucosamine--N-acetylmuramyl-(pentapeptide) pyrophosphoryl-undecaprenol N-acetylglucosamine transferase: murG.
  XTP <=> Xanthosine 5'-phosphate. XTP + H2O <=> Xanthosine 5'-phosphate + Diphosphate (R02720, EC 3.6.1.66). Catalysed by XTP/dITP diphosphohydrolase: rdgB.
  Pantetheine <=> Pantetheine 4'-phosphate. ATP + Pantetheine <=> ADP + Pantetheine 4'-phosphate (R02971, EC 2.7.1.33). Catalysed by type I pantothenate kinase: coaA.
  UDP-N-acetylmuramoyl-L-alanine <=> UDP-N-acetylmuramate. ATP + UDP-N-acetylmuramate + L-Alanine <=> ADP + Orthophosphate + UDP-N-acetylmuramoyl-L-alanine (R03193, EC 6.3.2.8). Catalysed by UDP-N-acetylmuramate--alanine ligase: murC (Q5A_003305).
  O-Acetyl-L-homoserine <=> L-Cystathionine. O-Acetyl-L-homoserine + L-Cysteine <=> L-Cystathionine + Acetate (R03217, EC 2.5.1.48). Catalysed by cystathionine gamma-synthase: metB.
  3-Hydroxyphenylacetate <=> 3,4-Dihydroxyphenylacetate. 3-Hydroxyphenylacetate + Oxygen + NADH + H+ <=> 3,4-Dihydroxyphenylacetate + NAD+ + H2O (R03299, EC 1.14.14.9). Catalysed by 4-hydroxyphenylacetate 3-monooxygenase: hpaB; flavin reductase (NADH): hpaC.
  2-Carboxy-2,5-dihydro-5-oxofuran-2-acetate <=> 3-Carboxy-cis,cis-muconate (R03307, EC 5.5.1.2). Catalysed by 3-carboxy-cis,cis-muconate cycloisomerase: pcaB (Q5A_013005).
  3-Carboxy-cis,cis-muconate <=> 3,4-Dihydroxybenzoate. 3,4-Dihydroxybenzoate + Oxygen <=> 3-Carboxy-cis,cis-muconate (R01631, EC 1.13.11.3). Catalysed by protocatechuate 3,4-dioxygenase, alpha subunit: pcaG (Q5A_012990); protocatechuate 3,4-dioxygenase, beta subunit: pcaH (Q5A_012985).
  (R)-3-(4-Hydroxyphenyl)lactate <=> 3-(4-Hydroxyphenyl)pyruvate. (R)-3-(4-Hydroxyphenyl)lactate + NAD+ <=> 3-(4-Hydroxyphenyl)pyruvate + NADH + H+ (R03337, EC 1.1.1.237). Catalysed by hydroxycarboxylate dehydrogenase B: ybiC.
  (R)-3-(4-Hydroxyphenyl)lactate <=> 3-(4-Hydroxyphenyl)pyruvate. (R)-3-(4-Hydroxyphenyl)lactate + NADP+ <=> 3-(4-Hydroxyphenyl)pyruvate + NADPH + H+ (R03339, EC 1.1.1.237). Catalysed by hydroxycarboxylate dehydrogenase B: ybiC.
  2-Carboxy-2,5-dihydro-5-oxofuran-2-acetate <=> 2-Oxo-2,3-dihydrofuran-5-acetate. 2-Carboxy-2,5-dihydro-5-oxofuran-2-acetate <=> 2-Oxo-2,3-dihydrofuran-5-acetate + CO2 (R03470, EC 4.1.1.44). Catalysed by 4-carboxymuconolactone decarboxylase: Q5A_007350, Q5A_013000, Q5A_016800, Q5A_019515.
  2',3'-Cyclic AMP <=> 3'-AMP. 2',3'-Cyclic AMP + H2O <=> 3'-AMP (R03537, EC 3.1.4.16). Catalysed by 2',3'-cyclic-nucleotide 2'-phosphodiesterase / 3'-nucleotidase: cpdB (Q5A_001820), yfkN (Q5A_006385).
  3'-AMP <=> Adenosine. 3'-AMP + H2O <=> Adenosine + Orthophosphate (R01562, EC 3.1.3.6). Catalysed by 2',3'-cyclic-nucleotide 2'-phosphodiesterase / 3'-nucleotidase: cpdB, yfkN; 5'/3'-nucleotidase: surE.
  2',3'-Cyclic UMP <=> 3'-UMP. 2',3'-Cyclic UMP + H2O <=> 3'-UMP (R03538, EC 3.1.4.16). Catalysed by 2',3'-cyclic-nucleotide 2'-phosphodiesterase / 3'-nucleotidase: cpdB, yfkN.
  3'-UMP <=> Uridine. 3'-UMP + H2O <=> Uridine + Orthophosphate (R01877, EC 3.1.3.6). Catalysed by 2',3'-cyclic-nucleotide 2'-phosphodiesterase / 3'-nucleotidase: cpdB, yfkN; 5'/3'-nucleotidase: surE.
  Carbamate <=> Carbamoyl phosphate. ATP + Carbamate <=> ADP + Carbamoyl phosphate (R01395, EC 6.3.5.5). Catalysed by carbamoyl-phosphate synthase large subunit: carB; carbamoyl-phosphate synthase small subunit: carA.
  L-Selenocysteine <=> L-Alanine + Hydrogen selenide. L-Selenocysteine + Reduced acceptor <=> Hydrogen selenide + L-Alanine + Acceptor (R03599, EC 4.4.1.16). Catalysed by cysteine desulfurase / selenocysteine lyase: sufS_1 (Q5A_011125), sufS_2 (Q5A_012940).
  Hydrogen selenide <=> Selenophosphoric acid. ATP + Hydrogen selenide + H2O <=> AMP + Selenophosphoric acid + Orthophosphate (R03595, EC 2.7.9.3). Catalysed by selenide, water dikinase: selD (Q5A_014195).
  Selenophosphoric acid <=> L-Selenocysteinyl-tRNA(Sec). L-Seryl-tRNA(Sec) + Selenophosphoric acid <=> L-Selenocysteinyl-tRNA(Sec) + Orthophosphate (R08219, EC 2.9.1.1). Catalysed by L-seryl-tRNA(Ser) seleniumtransferase: selA (Q5A_000240), dgaE (Q5A_022805).
  Linoleate <=> Phosphatidylcholine. Phosphatidylcholine + H2O <=> 1-Acyl-sn-glycero-3-phosphocholine + Linoleate (R07064, EC 3.1.1.4). Catalysed by phospholipase A1/A2: pldA.
  Glutaminyl-tRNA <=> L-Glutamine. ATP + L-Glutamine + tRNA(Gln) <=> AMP + Diphosphate + Glutaminyl-tRNA (R03652, EC 6.1.1.18). Catalysed by glutaminyl-tRNA synthetase: glnS (Q5A_006165).
  2-Dehydro-3-deoxy-L-fuconate <=> L-Fuconate. L-Fuconate <=> 2-Dehydro-3-deoxy-L-fuconate + H2O (R03688, EC 4.2.1.68). Catalysed by L-fuconate dehydratase: Q5A_002670.
  Phylloquinone <=> Phylloquinol. Phylloquinone + NADH + H+ <=> Phylloquinol + NAD+ (R03816, EC 1.6.5.2). Catalysed by NAD(P)H dehydrogenase (quinone): kefF_2; NAD(P)H dehydrogenase (quinone): pnpB, wrbA.
  Glutaminyl-tRNA <=> L-Glutamyl-tRNA(Gln). Glutaminyl-tRNA + L-Glutamate + Orthophosphate + ADP <=> L-Glutamyl-tRNA(Gln) + L-Glutamine + ATP + H2O (R03905, EC 6.3.5.7). Catalysed by aspartyl-tRNA(Asn)/glutamyl-tRNA(Gln) amidotransferase subunit A: amiD_3 (Q5A_020715).
  2',3'-Cyclic CMP <=> 3'-CMP. 2',3'-Cyclic CMP + H2O <=> 3'-CMP (R03929, EC 3.1.4.16). Catalysed by 2',3'-cyclic-nucleotide 2'-phosphodiesterase / 3'-nucleotidase: cpdB, yfkN.
  3'-CMP <=> Cytidine. 3'-CMP + H2O <=> Cytidine + Orthophosphate (R02370, EC 3.1.3.6). Catalysed by 2',3'-cyclic-nucleotide 2'-phosphodiesterase / 3'-nucleotidase: cpdB, yfkN; 5'/3'-nucleotidase: surE.
  3-Hydroxyisovaleryl-CoA <=> 3-Methylcrotonyl-CoA. 3-Hydroxyisovaleryl-CoA <=> 3-Methylcrotonyl-CoA + H2O (R04137, EC 4.2.1.17). Catalysed by enoyl-CoA hydratase: paaF_1; 3-hydroxyacyl-CoA dehydrogenase / enoyl-CoA hydratase / 3-hydroxybutyryl-CoA epimerase: fadJ; 3-hydroxyacyl-CoA dehydrogenase / enoyl-CoA hydratase / 3-hydroxybutyryl-CoA epimerase / enoyl-CoA isomerase: fadB.
  Globoside <=> alpha-D-Galactosyl-(1->4)-beta-D-galactosyl-(1->4)-beta-D-glucosyl-(1<->1)-ceramide. alpha-D-Galactosyl-(1->4)-beta-D-galactosyl-(1->4)-beta-D-glucosyl-(1<->1)-ceramide + N-Acetyl-D-galactosamine <=> Globoside + H2O (R04184, EC 3.2.1.52). Catalysed by hexosaminidase: chb.
  alpha-D-Galactosyl-(1->4)-beta-D-galactosyl-(1->4)-beta-D-glucosyl-(1<->1)-ceramide <=> Lactosylceramide. alpha-D-Galactosyl-(1->4)-beta-D-galactosyl-(1->4)-beta-D-glucosyl-(1<->1)-ceramide + H2O <=> D-Galactose + Lactosylceramide (R03618, EC 3.2.1.22). Catalysed by alpha-galactosidase: melA.
  (2S,3S)-3-Hydroxy-2-methylbutanoyl-CoA <=> 2-Methylacetoacetyl-CoA. (2S,3S)-3-Hydroxy-2-methylbutanoyl-CoA + NAD+ <=> 2-Methylacetoacetyl-CoA + NADH + H+ (R04203, EC 1.1.1.35). Catalysed by 3-hydroxyacyl-CoA dehydrogenase / enoyl-CoA hydratase / 3-hydroxybutyryl-CoA epimerase: fadJ; 3-hydroxyacyl-CoA dehydrogenase / enoyl-CoA hydratase / 3-hydroxybutyryl-CoA epimerase / enoyl-CoA isomerase: fadB.
  (2S,3S)-3-Hydroxy-2-methylbutanoyl-CoA <=> 2-Methylbut-2-enoyl-CoA. (2S,3S)-3-Hydroxy-2-methylbutanoyl-CoA <=> 2-Methylbut-2-enoyl-CoA + H2O (R04204, EC 4.2.1.17). Catalysed by enoyl-CoA hydratase: paaF_1; 3-hydroxyacyl-CoA dehydrogenase / enoyl-CoA hydratase / 3-hydroxybutyryl-CoA epimerase: fadJ; 3-hydroxyacyl-CoA dehydrogenase / enoyl-CoA hydratase / 3-hydroxybutyryl-CoA epimerase / enoyl-CoA isomerase: fadB.
  O-1-Alk-1-enyl-2-acyl-sn-glycero-3-phosphoethanolamine <=> 1-Alkenyl-2-acylglycerol. O-1-Alk-1-enyl-2-acyl-sn-glycero-3-phosphoethanolamine + H2O <=> 1-Alkenyl-2-acylglycerol + Ethanolamine phosphate (R07381, EC 3.1.4.3). Catalysed by phospholipase C: plcN_2.
  N-Acetyl-D-galactosaminyl-(N-acetylneuraminyl)-D-galactosyl-D-glucosylceramide <=> GM3. N-Acetyl-D-galactosaminyl-(N-acetylneuraminyl)-D-galactosyl-D-glucosylceramide + H2O <=> GM3 + N-Acetyl-D-galactosamine (R04586, EC 3.2.1.52). Catalysed by hexosaminidase: chb.
  Phenylpropanoate <=> cis-3-(Carboxy-ethyl)-3,5-cyclo-hexadiene-1,2-diol. Phenylpropanoate + Oxygen + NADH + H+ <=> cis-3-(Carboxy-ethyl)-3,5-cyclo-hexadiene-1,2-diol + NAD+ (R06782, EC 1.14.12.19). Catalysed by 3-phenylpropionate/trans-cinnamate dioxygenase ferredoxin reductase component: thcD.
  Se-Methyl-L-selenocysteine <=> Methaneselenol. Se-Methyl-L-selenocysteine + H2O <=> Pyruvate + Ammonia + Methaneselenol (R09366, EC 4.4.1.1). Catalysed by cystathionine gamma-lyase: metC_1.
  L-Selenocysteine <=> L-Selenocystathionine. O-Phosphorylhomoserine + L-Selenocysteine <=> L-Selenocystathionine + Orthophosphate (R04944, EC 2.5.1.48). Catalysed by cystathionine gamma-synthase: metB.
  L-Selenocystathionine <=> Selenohomocysteine. L-Selenocystathionine + H2O <=> Selenohomocysteine + Ammonia + Pyruvate (R04941, EC 4.4.1.13). Catalysed by cysteine-S-conjugate beta-lyase: metC_2; cysteine-S-conjugate beta-lyase: patB_1, patB_2.
  Selenohomocysteine <=> L-Selenomethionine. Selenohomocysteine + 5-Methyltetrahydropteroyltri-L-glutamate <=> L-Selenomethionine + Tetrahydropteroyltri-L-glutamate (R09365, EC 2.1.1.13, 2.1.1.14). Catalysed by 5-methyltetrahydrofolate--homocysteine methyltransferase: metH; 5-methyltetrahydropteroyltriglutamate--homocysteine methyltransferase: metE_1, xecA1.
  L-Selenomethionine <=> Methaneselenol. L-Selenomethionine + H2O <=> Methaneselenol + Ammonia + 2-Oxobutanoate (R04770, EC 4.4.1.1, 4.4.1.11). Catalysed by cystathionine gamma-lyase: metC_1; methionine-gamma-lyase: mdeA.
  L-Selenomethionine <=> Selenomethionyl-tRNA(Met). ATP + L-Selenomethionine + tRNA(Met) <=> AMP + Diphosphate + Selenomethionyl-tRNA(Met) (R04773, EC 6.1.1.10). Catalysed by methionyl-tRNA synthetase: metG (Q5A_007810).
  L-Selenocysteine <=> L-Selenocystathionine. O-Succinyl-L-homoserine + L-Selenocysteine <=> L-Selenocystathionine + Succinate (R04946, EC 2.5.1.48). Catalysed by cystathionine gamma-synthase: metB.
  GA2 <=> Lactosylceramide. GA2 + H2O <=> Lactosylceramide + N-Acetyl-D-galactosamine (R03492, EC 3.2.1.52). Catalysed by hexosaminidase: chb.
  2',3'-Cyclic GMP <=> Guanosine 3'-phosphate. 2',3'-Cyclic GMP + H2O <=> Guanosine 3'-phosphate (R05135, EC 3.1.4.16). Catalysed by 2',3'-cyclic-nucleotide 2'-phosphodiesterase / 3'-nucleotidase: cpdB, yfkN.
  Guanosine 3'-phosphate <=> Guanosine. Guanosine 3'-phosphate + H2O <=> Guanosine + Orthophosphate (R02148, EC 3.1.3.6). Catalysed by 2',3'-cyclic-nucleotide 2'-phosphodiesterase / 3'-nucleotidase: cpdB, yfkN; 5'/3'-nucleotidase: surE.
  trans-3-Chloroallyl aldehyde <=> trans-3-Chloro-2-propene-1-ol. trans-3-Chloro-2-propene-1-ol + NAD+ <=> trans-3-Chloroallyl aldehyde + NADH + H+ (R05233, EC 1.1.1.1). Catalysed by S-(hydroxymethyl)glutathione dehydrogenase / alcohol dehydrogenase: frmA; acetaldehyde dehydrogenase / alcohol dehydrogenase: adhE; alcohol dehydrogenase, propanol-preferring: adhT_1.
  cis-3-Chloroallyl aldehyde <=> cis-3-Chloro-2-propene-1-ol. cis-3-Chloro-2-propene-1-ol + NAD+ <=> cis-3-Chloroallyl aldehyde + NADH + H+ (R05234, EC 1.1.1.1). Catalysed by S-(hydroxymethyl)glutathione dehydrogenase / alcohol dehydrogenase: frmA; acetaldehyde dehydrogenase / alcohol dehydrogenase: adhE; alcohol dehydrogenase, propanol-preferring: adhT_1.
  cis-2-Chloro-4-carboxymethylenebut-2-en-1,4-olide <=> 2-Chloromaleylacetate. cis-2-Chloro-4-carboxymethylenebut-2-en-1,4-olide + H2O <=> 2-Chloromaleylacetate (R05511, EC 3.1.1.45). Catalysed by carboxymethylenebutenolidase: clcD.
  D-Galactarate <=> 5-Dehydro-4-deoxy-D-glucarate. D-Galactarate <=> 5-Dehydro-4-deoxy-D-glucarate + H2O (R05608, EC 4.2.1.42). Catalysed by galactarate dehydratase: garD (Q5A_003445).
  Reduced riboflavin <=> Riboflavin. Reduced riboflavin + NADP+ <=> Riboflavin + NADPH + H+ (R05707, EC 1.5.1.41). Catalysed by NAD(P)H-flavin reductase: fre.
  L-Allothreonine <=> Glycine. L-Allothreonine <=> Glycine + Acetaldehyde (R06171, EC 4.1.2.48). Catalysed by threonine aldolase: ltaE.
  1-(1-Alkenyl)-sn-glycero-3-phosphoethanolamine <=> O-1-Alk-1-enyl-2-acyl-sn-glycero-3-phosphoethanolamine. O-1-Alk-1-enyl-2-acyl-sn-glycero-3-phosphoethanolamine + H2O <=> 1-(1-Alkenyl)-sn-glycero-3-phosphoethanolamine + Carboxylate (R07379, EC 3.1.1.4). Catalysed by phospholipase A1/A2: pldA.
  (R)-Lipoate <=> Lipoyl-AMP. ATP + (R)-Lipoate <=> Diphosphate + Lipoyl-AMP (R07770, EC 6.3.1.20). Catalysed by lipoate---protein ligase: lplA_2.
  4-Fluoromuconolactone <=> 2-Maleylacetate. 4-Fluoromuconolactone + H2O <=> 2-Maleylacetate + Hydrofluoric acid (R08121, EC 3.1.1.45). Catalysed by carboxymethylenebutenolidase: clcD.
  Ethanol <=> Acetaldehyde. Ethanol + Ubiquinone <=> Acetaldehyde + Ubiquinol (R09479, EC 1.1.5.5). Catalysed by alcohol dehydrogenase (quinone), cytochrome c subunit: Q5A_010800.
  FADH2 <=> FAD. FADH2 + NAD+ <=> FAD + NADH + H+ (R09748, EC 1.5.1.36). Catalysed by flavin reductase (NADH): hpaC.
  Reduced riboflavin <=> Riboflavin. Reduced riboflavin + NAD+ <=> Riboflavin + NADH + H+ (R09750, EC 1.5.1.36, 1.5.1.41). Catalysed by flavin reductase (NADH): hpaC; NAD(P)H-flavin reductase: fre.
  1D-chiro-Inositol <=> 1-Keto-D-chiro-inositol. 1D-chiro-Inositol + NAD+ <=> 1-Keto-D-chiro-inositol + NADH + H+ (R09951, EC 1.1.1.369). Catalysed by myo-inositol 2-dehydrogenase / D-chiro-inositol 1-dehydrogenase: iolX_1, idhA, iolG.
  1-Keto-D-chiro-inositol <=> 2,4,6/3,5-Pentahydroxycyclohexanone (R09952, EC 5.3.99.11). Catalysed by 2-keto-myo-inositol isomerase: Q5A_024310.
  Linamarin <=> Acetone cyanohydrin. Linamarin + H2O <=> Acetone cyanohydrin + beta-D-Glucose (R10040, EC 3.2.1.21). Catalysed by beta-glucosidase: bglX.
  Biotin sulfoxide <=> Biotin. Biotin sulfoxide + NADPH + H+ <=> Biotin + NADP+ + H2O (R10127, EC 1.-.-.-). Catalysed by biotin/methionine sulfoxide reductase: dorA (Q5A_020225).
  2-Dehydro-3-deoxy-L-fuconate <=> 2,4-Diketo-3-deoxy-L-fuconate. 2-Dehydro-3-deoxy-L-fuconate + NAD+ <=> 2,4-Diketo-3-deoxy-L-fuconate + NADH + H+ (R10690, EC 1.1.1.434). Catalysed by 2-dehydro-3-deoxy-L-fuconate 4-dehydrogenase: Q5A_002660.
  Propane-1,2-diol <=> Hydroxyacetone. Propane-1,2-diol + NAD+ <=> Hydroxyacetone + NADH + H+ (R10717, EC 1.1.1.6). Catalysed by glycerol dehydrogenase: dhaD.
  L-Allothreonine <=> L-2-Amino-3-oxobutanoic acid. L-Allothreonine + NADP+ <=> L-2-Amino-3-oxobutanoic acid + NADPH + H+ (R10851, EC 1.1.1.381). Catalysed by 3-hydroxy acid dehydrogenase / malonic semialdehyde reductase: ydfG_1.
  (S)-2-Aminobutanoate <=> 2-Oxobutanoate. (S)-2-Aminobutanoate + 2-Oxoglutarate <=> 2-Oxobutanoate + L-Glutamate (R10991, EC 2.6.1.42). Catalysed by branched-chain amino acid aminotransferase: ilvE.
  (S)-2-Aminobutanoate <=> gamma-L-Glutamyl-L-2-aminobutyrate. ATP + L-Glutamate + (S)-2-Aminobutanoate <=> ADP + Orthophosphate + gamma-L-Glutamyl-L-2-aminobutyrate (R10993, EC 6.3.2.2). Catalysed by glutamate---cysteine ligase: gshA.
  gamma-L-Glutamyl-L-2-aminobutyrate <=> Ophthalmate. ATP + gamma-L-Glutamyl-L-2-aminobutyrate + Glycine <=> ADP + Orthophosphate + Ophthalmate (R10994, EC 6.3.2.3). Catalysed by glutathione synthase: gshB.
  (R)-Lipoate <=> Enzyme N6-(lipoyl)lysine. ATP + (R)-Lipoate + [Lipoyl-carrier protein]-L-lysine <=> Protein N6-(lipoyl)lysine + AMP + Diphosphate (R11143, EC 6.3.1.20). Catalysed by lipoate---protein ligase: lplA_2.
  Oxamate <=> Oxalate. Oxamate + H2O <=> Oxalate + Ammonia (R11617, EC 3.5.1.126). Catalysed by oxamate amidohydrolase: ywrD (Q5A_004175).
  H. pylori KDO2-lipid IVA <=> Stearoyl-KDO2-lipid IVA. Octadecanoyl-[acyl-carrier protein] + H. pylori KDO2-lipid IVA <=> Stearoyl-KDO2-lipid IVA + Acyl-carrier protein (R12193, EC 2.3.1.-). Catalysed by Kdo2-lipid IVA lauroyltransferase/acyltransferase: lpxL.
  Acyl-[acyl-carrier protein] <=> Acyl phosphate. Acyl-[acyl-carrier protein] + Orthophosphate <=> Acyl phosphate + Acyl-carrier protein (R12240, EC 2.3.1.274). Catalysed by phosphate acyltransferase: plsX (Q5A_009430).
  (R)-Lipoate <=> Lipoylprotein. ATP + (R)-Lipoate + Glycine cleavage system H <=> Lipoylprotein + AMP + Diphosphate (R12433, EC 6.3.1.20). Catalysed by lipoate---protein ligase: lplA_2.
  Dihydrolipoate <=> Dihydrolipoyl-AMP. ATP + Dihydrolipoate <=> Dihydrolipoyl-AMP + Diphosphate (R12434). Catalysed by lipoate---protein ligase: lplA_2.
  Daidzin <=> Daidzein. Daidzin + H2O <=> Daidzein + beta-D-Glucose (R13051, EC 3.2.1.21). Catalysed by beta-glucosidase: bglX.
  beta-L-Fucopyranose <=> L-Fucono-1,5-lactone. beta-L-Fucopyranose + NADP+ <=> L-Fucono-1,5-lactone + NADPH + H+ (R13105, EC 1.1.1.435). Catalysed by L-fucose dehydrogenase: linC_1 (Q5A_002680).
  Acyl-[acyl-carrier protein] + Malonyl-[acyl-carrier protein] <=> 3-Oxoacyl-[acyl-carrier protein] + CO2 + Acyl-carrier protein (R02768, EC 2.3.1.179, 2.3.1.41). Catalysed by 3-oxoacyl-[acyl-carrier-protein] synthase I: fabF_1, fabB; 3-oxoacyl-[acyl-carrier-protein] synthase II: fabF_2, fabF_4, fabF_5, fabF_6.

Other genes on the map
  cydX (Q5A_006400): Cytochrome bd-I ubiquinol oxidase subunit X [K00424; EC 7.1.1.7]
  atpB (Q5A_025460): ATP synthase subunit a [K02108]
  atpF (Q5A_025470): ATP synthase subunit b [K02109]
  atpE (Q5A_025465): ATP synthase subunit c [K02110]
  atpA (Q5A_025480): ATP synthase subunit alpha [K02111; EC 7.1.2.2, 7.2.2.1]
  atpD (Q5A_025490): ATP synthase subunit beta [K02112; EC 7.1.2.2, 7.2.2.1]
  atpH (Q5A_025475): ATP synthase subunit delta [K02113]
  atpC (Q5A_025495): ATP synthase epsilon chain [K02114]
  atpG (Q5A_025485): ATP synthase gamma chain [K02115]
  cyoC (Q5A_004935): Cytochrome bo(3) ubiquinol oxidase subunit 3 [K02299]
  cyoD (Q5A_004930): Cytochrome bo(3) ubiquinol oxidase subunit 4 [K02300]
  nagB (Q5A_006155): Glucosamine-6-phosphate deaminase [K02564; EC 3.5.99.6]
  rfaC (Q5A_025075): lipopolysaccharide heptosyltransferase I [K02841; EC 2.4.99.23]
  rfaF_1 (Q5A_025070): lipopolysaccharide heptosyltransferase II [K02843; EC 2.4.99.24]
  rfaG (Q5A_025110): UDP-glucose:(heptosyl)LPS alpha-1,3-glucosyltransferase [K02844; EC 2.4.1.-]
  rfaQ_1 (Q5A_025105): lipopolysaccharide heptosyltransferase III [K02849; EC 2.4.99.25]
  torY (Q5A_017085): trimethylamine-N-oxide reductase (cytochrome c), cytochrome c-type subunit TorC [K03532]
  ftsI_1 (Q5A_003270): cell division protein FtsI (penicillin-binding protein 3) [K03587; EC 3.4.16.4]
  ftsI_2 (Q5A_012145): cell division protein FtsI (penicillin-binding protein 3) [K03587; EC 3.4.16.4]
  mtgA (Q5A_022615): peptidoglycan glycosyltransferase [K03814; EC 2.4.99.28]
  ndh (Q5A_009625): NADH dehydrogenase [K03885; EC 1.6.5.9]
  Q5A_018670: NADH dehydrogenase-like protein [K03885; EC 1.6.5.9]
  mrcB (Q5A_021090): penicillin-binding protein 1B [K05365; EC 2.4.99.28, 3.4.16.4]
  mrcA (Q5A_024005): penicillin-binding protein 1A [K05366; EC 2.4.99.28, 3.4.16.4]
  pbpF (Q5A_019115): penicillin-binding protein 1C [K05367; EC 2.4.99.28]
  mrdA_1 (Q5A_005995): penicillin-binding protein 2 [K05515; EC 3.4.16.4]
  mrdA_2 (Q5A_012140): penicillin-binding protein 2 [K05515; EC 3.4.16.4]
  dacA (Q5A_005980): serine-type D-Ala-D-Ala carboxypeptidase (penicillin-binding protein 5/6) [K07258; EC 3.4.16.4]
  dacC (Q5A_008105): serine-type D-Ala-D-Ala carboxypeptidase (penicillin-binding protein 5/6) [K07258; EC 3.4.16.4]

Name of this pathway: Metabolic pathways - Serratia inhibens
KEGG pathway sply01100
